AGORA2 Streptococcus mutans TCI 400: Arginine and proline metabolism
Organism: Streptococcus mutans TCI 400
23 reactions and 27 genes.

1. 5-deoxyadenosine nuclosidase (5DOAN)
   5-Deoxyadenosine + H2O -> 5-deoxyribose + Adenine  (cytosol)

2. acetylornithine transaminase (ACOTA), EC 2.6.1.11
   N(2)-acetyl-L-ornithine + 2-Oxoglutarate <-> 2-acetamido-5-oxopentanoate + L-glutamate  (cytosol)
   Genes: WP_019322174.1 or K3Y_RS0102945

3. glutamate 5-kinase (GLU5K), EC 2.7.2.11
   ATP + L-glutamate -> ADP + L-Glutamate 5-phosphate  (cytosol)
   Genes: K3Y_RS0101945 or WP_002267017.1

4. Glutamate-5-semialdehyde dehydrogenase, reversible (G5SDr), EC 1.2.1.41
   L-Glutamate 5-phosphate + H+ + NADPH <-> L-Glutamate 5-semialdehyde + NADP+ + phosphate  (cytosol)
   Genes: K3Y_RS0101950

5. ornithine transacetylase (ORNTAC), EC 2.3.1.35
   N(2)-acetyl-L-ornithine + L-glutamate <-> N-acetyl-L-glutamate(2-) + Ornithine  (cytosol)
   Genes: K3Y_RS0102935

6. acetylglutamate kinase (ACGK), EC 2.7.2.8
   N-acetyl-L-glutamate(2-) + ATP -> N-acetyl-L-gamma-glutamyl phosphate(3-) + ADP  (cytosol)
   Genes: (K3Y_RS0102940 or WP_019322173.1) or (WP_019322173.1 or K3Y_RS0102940)

7. L-Arginine:glycine amidinotransferase (ARGAMDTR)
   4-Aminobutanoate + L-arginine <-> 4-Guanidinobutanoate + Ornithine  (cytosol)
   Genes: K3Y_RS0102145

8. Adenosylmethionine Decarboxylase (ADMDC), EC 4.1.1.50
   S-Adenosyl-L-methionine + H+ -> S-Adenosylmethioninamine + CO2  (cytosol)

9. Agmantine deiminase (AGMD), EC 3.5.3.12
   agmatinium(2+) + H2O -> N-Carbamoylputrescine + Ammonium  (cytosol)
   Genes: WP_002262731.1 or K3Y_RS0101085

10. amidase (AMID), EC 3.5.1.4
   4-Guanidinobutanamide + H2O -> 4-Guanidinobutanoate + Ammonium  (cytosol)
   Genes: K3Y_RS0108400

11. amidase (AMID2), EC 3.5.1.4
   H2O + 2-Phenylacetamide -> Ammonium + phenylacetate  (cytosol)
   Genes: K3Y_RS0108400

12. amidase (AMID4), EC 3.5.1.4
   Acetamide + H2O -> Acetate + Ammonium  (cytosol)
   Genes: K3Y_RS0108400

13. amidase (AMID5), EC 3.5.1.4
   Acrylamide + H2O -> acrylate + Ammonium  (cytosol)
   Genes: K3Y_RS0108400

14. Carbamate kinase (CBMKr), EC 2.7.2.2
   ATP + CO2 + Ammonium <-> ADP + Carbamoyl phosphate + 2 H+  (cytosol)
   Genes: K3Y_RS0101090 or arcC

15. N-acetylornithine carbamoyltransferase (ACOCT), EC 2.1.3.9
   N(2)-acetyl-L-ornithine + Carbamoyl phosphate -> N-Acetyl-L-citrulline + phosphate  (cytosol)
   Genes: K3Y_RS0101200 or WP_019322149.1

16. L-Erythro-4-Hydroxyglutamate:2-Oxoglutarate Aminotransferase (EHGLAT), EC 2.6.1.1
   2-Oxoglutarate + erythro-4-hydroxy-L-glutamate(1-) -> 4-hydroxy-2-oxoglutarate(2-) + L-glutamate  (cytosol)
   Genes: K3Y_RS0105820 or WP_002278564.1 or K3Y_RS0102815 or K3Y_RS0103560

17. gamma-glutamyl-gamma aminobutyric acid dehydrogenase (GGGABADr), EC 1.2.1.-
   gamma-glutamyl-gamma-butyraldehyde + H2O + NADP+ <-> gamma-glutamyl-gamma aminobutyric acid + 2 H+ + NADPH  (cytosol)
   Genes: K3Y_RS0104335 or I6L88_RS04405

18. Gamma-glutamyl-gamma aminobutyric acid dehydrogenase, NAD (GGGABARr), EC 1.2.1.-
   gamma-glutamyl-gamma-butyraldehyde + H2O + NAD+ <-> gamma-glutamyl-gamma aminobutyric acid + 2 H+ + NADH  (cytosol)
   Genes: K3Y_RS0104335 or I6L88_RS04405

19. methylthioadenosine nucleosidase (MTAN), EC 3.2.2.16
   5-Methylthioadenosine + H2O -> 5-Methylthio-D-ribose + Adenine  (cytosol)
   Genes: K3Y_RS0107195 and K3Y_RS0107195

20. L-ProlineNADP+ 5-oxidoreductase (P5CRyr), EC 1.5.1.2
   NADP+ + L-proline <-> 1-Pyrroline-5-carboxylate + 2 H+ + NADPH  (cytosol)
   Genes: proC or K3Y_RS0108565

21. L-ProlineNAD+ 5-Oxidoreductase (PRO1x), EC 1.5.1.2, 1.5.99.8
   NAD+ + L-proline -> 1-Pyrroline-5-carboxylate + 2 H+ + NADH  (cytosol)
   Genes: proC or K3Y_RS0108565

22. Spermidine:putrescine 4-aminobutyltransferase (PSCNABT)
   Putrescine + Spermidine <-> trimethylenediaminium + Homospermidine  (cytosol)
   Genes: I6L88_RS01385 or K3Y_RS0107405

23. Putrescine:putrescine 4-aminobutyltransferase (ammonia-forming) (PTRCABT)
   2 Putrescine <-> Homospermidine + Ammonium  (cytosol)
   Genes: I6L88_RS01385 or K3Y_RS0107405

Genes: K3Y_RS0102940, WP_019322173.1, K3Y_RS0101200, WP_019322149.1, WP_019322174.1, K3Y_RS0102945, WP_002262731.1, K3Y_RS0101085, K3Y_RS0108400, K3Y_RS0102145, K3Y_RS0101090, arcC, K3Y_RS0105820, WP_002278564.1, K3Y_RS0102815, K3Y_RS0103560, K3Y_RS0101950, K3Y_RS0104335, I6L88_RS04405, K3Y_RS0101945, WP_002267017.1, K3Y_RS0107195, K3Y_RS0102935, proC, K3Y_RS0108565, I6L88_RS01385, K3Y_RS0107405